A KEGG organism pathway
Organism: Alkalihalobacillus sp. AL-G (Prokaryotes > Bacteria > Bacilli > Alkalihalobacillus)
Genes are placed on KEGG's reference pathway by orthology. The organism may not use every step.
Only part of this genome's gene assignments is listed here. (part 4 of 5)

Further reactions:
* 2-trans,6-trans-Farnesal <=> Farnesoic acid. 2-trans,6-trans-Farnesal + NAD+ + H2O <=> Farnesoic acid + NADH + H+ (R08146, EC 1.2.1.3). Catalysed by aldehyde dehydrogenase (NAD+): MOJ78_03930, MOJ78_04330.
* Uracil <=> 5,6-Dihydrouracil. 5,6-Dihydrouracil + NAD+ <=> Uracil + NADH + H+ (R00977, EC 1.3.1.1). Catalysed by dihydropyrimidine dehydrogenase (NAD+) subunit PreA: preA (MOJ78_16420).
* 5,6-Dihydrouracil <=> 3-Ureidopropionate. 5,6-Dihydrouracil + H2O <=> 3-Ureidopropionate (R02269, EC 3.5.2.2). Catalysed by dihydropyrimidinase: hydA (MOJ78_16415).
* Thymine <=> (R)-5,6-Dihydrothymine. (R)-5,6-Dihydrothymine + NAD+ <=> Thymine + NADH + H+ (R11026, EC 1.3.1.1). Catalysed by dihydropyrimidine dehydrogenase (NAD+) subunit PreA: preA.
* (R)-5,6-Dihydrothymine <=> (R)-3-Ureidoisobutyrate. (R)-5,6-Dihydrothymine + H2O <=> (R)-3-Ureidoisobutyrate (R03055, EC 3.5.2.2). Catalysed by dihydropyrimidinase: hydA.
* Orotate + 5-Phospho-alpha-D-ribose 1-diphosphate <=> Orotidine 5'-phosphate. Orotidine 5'-phosphate + Diphosphate <=> Orotate + 5-Phospho-alpha-D-ribose 1-diphosphate (R01870, EC 2.4.2.10). Catalysed by orotate phosphoribosyltransferase: pyrE (MOJ78_09510).
* Orotidine 5'-phosphate <=> UMP. Orotidine 5'-phosphate <=> UMP + CO2 (R00965, EC 4.1.1.23). Catalysed by orotidine-5'-phosphate decarboxylase: pyrF (MOJ78_09505).
* Amylose <=> Starch (R02110, EC 2.4.1.18). Catalysed by 1,4-alpha-glucan branching enzyme: MOJ78_13660.
* L-Threonine <=> 2-Oxobutanoate. L-Threonine <=> 2-Oxobutanoate + Ammonia (R00996, EC 4.3.1.19). Catalysed by threonine dehydratase: ilvA (MOJ78_01830).
* S-Adenosyl-L-homocysteine <=> S-Ribosyl-L-homocysteine. S-Adenosyl-L-homocysteine + H2O <=> S-Ribosyl-L-homocysteine + Adenine (R00194, EC 3.2.2.9). Catalysed by adenosylhomocysteine nucleosidase: mtnN.
* 7,8-Dihydroneopterin 3'-triphosphate <=> 6-Pyruvoyltetrahydropterin. 7,8-Dihydroneopterin 3'-triphosphate <=> 6-Pyruvoyltetrahydropterin + Triphosphate (R04286, EC 4.2.3.12). Catalysed by 6-pyruvoyltetrahydropterin/6-carboxytetrahydropterin synthase: queD.
* dTMP <=> dTDP. ATP + dTMP <=> ADP + dTDP (R02094, EC 2.7.4.9). Catalysed by dTMP kinase: tmk (MOJ78_00290).
* dTDP <=> dTTP. ATP + dTDP <=> ADP + dTTP (R02093, EC 2.7.4.6). Catalysed by nucleoside-diphosphate kinase: ndk.
* (2R)-3-Sulfolactate <=> 3-Sulfopyruvate. (2R)-3-Sulfolactate + NAD+ <=> 3-Sulfopyruvate + NADH + H+ (R07136, EC 1.1.1.37). Catalysed by malate dehydrogenase: mdh.
* L-Arginine <=> L-Ornithine + Urea. L-Arginine + H2O <=> L-Ornithine + Urea (R00551, EC 3.5.3.1). Catalysed by arginase: rocF (MOJ78_01125).
* L-Tyrosine <=> 3-(4-Hydroxyphenyl)pyruvate. L-Tyrosine + 2-Oxoglutarate <=> 3-(4-Hydroxyphenyl)pyruvate + L-Glutamate (R00734, EC 2.6.1.9). Catalysed by histidinol-phosphate aminotransferase: hisC.
* 2-Hydroxy-5-carboxymethylmuconate semialdehyde <=> 5-Carboxymethyl-2-hydroxymuconate. 2-Hydroxy-5-carboxymethylmuconate semialdehyde + NAD+ + H2O <=> 5-Carboxymethyl-2-hydroxymuconate + NADH + H+ (R04418, EC 1.2.1.60). Catalysed by 5-carboxymethyl-2-hydroxymuconic-semialdehyde dehydrogenase: hpaE (MOJ78_08050).
* D-Altronate <=> 2-Dehydro-3-deoxy-D-gluconate. D-Altronate <=> 2-Dehydro-3-deoxy-D-gluconate + H2O (R01540, EC 4.2.1.7). Catalysed by altronate dehydratase small subunit: MOJ78_02710.
* Acetoacetate <=> (R)-3-Hydroxybutanoate. (R)-3-Hydroxybutanoate + NAD+ <=> Acetoacetate + NADH + H+ (R01361, EC 1.1.1.30). Catalysed by 3-hydroxybutyrate dehydrogenase: MOJ78_04890.
* L-Serine <=> Pyruvate. L-Serine <=> Pyruvate + Ammonia (R00220, EC 4.3.1.17, 4.3.1.19). Catalysed by L-serine dehydratase: MOJ78_07775, sdaAA (MOJ78_07780), sdaAB (MOJ78_09625), sdaAA (MOJ78_09630); threonine dehydratase: ilvA.
* 3-Aminopropanal <=> beta-Alanine. 3-Aminopropanal + NAD+ + H2O <=> beta-Alanine + NADH + H+ (R00904, EC 1.2.1.3). Catalysed by aldehyde dehydrogenase (NAD+): MOJ78_03930, MOJ78_04330.
* dTDP-glucose <=> dTDP-4-oxo-6-deoxy-D-glucose. dTDP-glucose <=> dTDP-4-oxo-6-deoxy-D-glucose + H2O (R06513, EC 4.2.1.46). Catalysed by dTDP-glucose 4,6-dehydratase: rfbB (MOJ78_18765).
* Sulfate <=> Adenylyl sulfate. ATP + Sulfate <=> Diphosphate + Adenylyl sulfate (R00529, EC 2.7.7.4). Catalysed by sulfate adenylyltransferase: sat (MOJ78_08785).
* Adenylyl sulfate <=> 3'-Phosphoadenylyl sulfate. ATP + Adenylyl sulfate <=> ADP + 3'-Phosphoadenylyl sulfate (R00509, EC 2.7.1.25). Catalysed by adenylylsulfate kinase: cysC (MOJ78_08795).
* (R)-2-Methylmalate <=> 2-Methylmaleate. (R)-2-Methylmalate <=> 2-Methylmaleate + H2O (R03896, EC 4.2.1.35). Catalysed by 3-isopropylmalate/(R)-2-methylmalate dehydratase large subunit: leuC.
* 2-Methylmaleate <=> D-erythro-3-Methylmalate. 2-Methylmaleate + H2O <=> D-erythro-3-Methylmalate (R03898, EC 4.2.1.35). Catalysed by 3-isopropylmalate/(R)-2-methylmalate dehydratase large subunit: leuC.
* D-erythro-3-Methylmalate <=> 2-Oxobutanoate. 2-Oxobutanoate + CO2 + NADH + H+ <=> D-erythro-3-Methylmalate + NAD+ (R00994, EC 1.1.1.85). Catalysed by 3-isopropylmalate dehydrogenase: leuB.
* alpha-D-Galactose 1-phosphate + UDP-glucose <=> UDP-alpha-D-galactose + D-Glucose 1-phosphate. UDP-glucose + alpha-D-Galactose 1-phosphate <=> D-Glucose 1-phosphate + UDP-alpha-D-galactose (R00955, EC 2.7.7.12). Catalysed by UDPglucose--hexose-1-phosphate uridylyltransferase: galT (MOJ78_17535).
* 1-Acyl-sn-glycerol 3-phosphate <=> Phosphatidate. Phosphatidate + CoA <=> 1-Acyl-sn-glycerol 3-phosphate + Acyl-CoA (R02241, EC 2.3.1.51). Catalysed by 1-acyl-sn-glycerol-3-phosphate acyltransferase: MOJ78_12425.
* [Lipoyl-carrier protein E2]-N6-octanoyl-L-lysine <=> Enzyme N6-(dihydrolipoyl)lysine. [Lipoyl-carrier protein E2]-N6-octanoyl-L-lysine + [Fe-S] cluster scaffold protein carrying a [4Fe-4S]2+ cluster + 2 S-Adenosyl-L-methionine + 2 Reduced [2Fe-2S] ferredoxin + 8 H+ <=> Enzyme N6-(dihydrolipoyl)lysine + [Fe-S] cluster scaffold protein + 2 Hydrogen sulfide + 4 Fe2+ + 2 L-Methionine + 2 5'-Deoxyadenosine + 2 Oxidized [2Fe-2S] ferredoxin (R12423, EC 2.8.1.8). Catalysed by lipoyl synthase: lipA.
* 2,5-Dioxopentanoate <=> 2-Oxoglutarate. 2,5-Dioxopentanoate + NADP+ + H2O <=> 2-Oxoglutarate + NADPH + H+ (R00264, EC 1.2.1.3). Catalysed by aldehyde dehydrogenase (NAD+): MOJ78_03930, MOJ78_04330.
* (S)-1-Pyrroline-5-carboxylate <=> L-Proline. L-Proline + NAD+ <=> (S)-1-Pyrroline-5-carboxylate + NADH + H+ (R01248, EC 1.5.1.2). Catalysed by pyrroline-5-carboxylate reductase: proC.
* Chorismate <=> Prephenate (R01715, EC 5.4.99.5). Catalysed by 3-deoxy-7-phosphoheptulonate synthase / chorismate mutase: MOJ78_00095, MOJ78_15430.
* Prephenate <=> Phenylpyruvate. Prephenate <=> Phenylpyruvate + H2O + CO2 (R01373, EC 4.2.1.51). Catalysed by prephenate dehydratase: pheA (MOJ78_19005).
* Phenylpyruvate <=> L-Phenylalanine. L-Phenylalanine + 2-Oxoglutarate <=> Phenylpyruvate + L-Glutamate (R00694, EC 2.6.1.9). Catalysed by histidinol-phosphate aminotransferase: hisC.
* alpha-D-Glucose 6-phosphate <=> D-Glucose 1-phosphate. D-Glucose 1-phosphate <=> alpha-D-Glucose 6-phosphate (R00959, EC 5.4.2.2). Catalysed by phosphoglucomutase: MOJ78_03750.
* L-Arogenate <=> L-Phenylalanine. L-Arogenate <=> L-Phenylalanine + H2O + CO2 (R00691, EC 4.2.1.51). Catalysed by prephenate dehydratase: pheA.
* L-Glutamate 5-semialdehyde <=> L-Glutamate. L-Glutamate 5-semialdehyde + NADP+ + H2O <=> L-Glutamate + NADPH + H+ (R13148, EC 1.2.1.88). Catalysed by 1-pyrroline-5-carboxylate dehydrogenase: pruA (MOJ78_02185).
* D-Glucose 1-phosphate <=> D-Glucose 6-phosphate (R08639, EC 5.4.2.2). Catalysed by phosphoglucomutase: MOJ78_03750.
* UDP-glucuronate <=> UDP-D-galacturonate (R01385, EC 5.1.3.6). Catalysed by UDP-glucuronate 4-epimerase: MOJ78_18715.
* UDP-N-acetyl-alpha-D-glucosamine <=> UDP-N-acetyl-D-mannosamine (R00420, EC 5.1.3.14). Catalysed by UDP-N-acetylglucosamine 2-epimerase (non-hydrolysing): wecB (MOJ78_08750), wecB (MOJ78_18150), wecB (MOJ78_18660).
* UDP-alpha-D-galactose <=> UDP-alpha-D-galactofuranose (R00505, EC 5.4.99.9). Catalysed by UDP-galactopyranose mutase: glf (MOJ78_08700).
* Ubiquinone + NADH + H+ => Ubiquinol + NAD+. Ubiquinone + NADH + H+ + 4 H+ <=> Ubiquinol + NAD+ + 4 H+ (R11945, EC 7.1.1.2). Catalysed by NADH-quinone oxidoreductase subunit A: MOJ78_19490; NADH-quinone oxidoreductase subunit D: MOJ78_19475; NADH-quinone oxidoreductase subunit H: nuoH (MOJ78_19470); NADH-quinone oxidoreductase subunit I: nuoI (MOJ78_19465); NADH-quinone oxidoreductase subunit K: nuoK (MOJ78_19455); NADH-quinone oxidoreductase subunit L: nuoL (MOJ78_19450); NADH-quinone oxidoreductase subunit N: nuoN (MOJ78_19440).
* D-Ribose 5-phosphate + D-Glyceraldehyde 3-phosphate + L-Glutamine <=> Pyridoxal phosphate. D-Ribose 5-phosphate + D-Glyceraldehyde 3-phosphate + L-Glutamine <=> Pyridoxal phosphate + L-Glutamate + 3 H2O + Orthophosphate (R10089, EC 4.3.3.6). Catalysed by pyridoxal 5'-phosphate synthase pdxS subunit: pdxS (MOJ78_00075); pyridoxal 5'-phosphate synthase pdxT subunit: pdxT (MOJ78_00080).
* 2-Oxoadipate <=> Glutaryl-CoA. 2-Oxoadipate + CoA + NAD+ <=> Glutaryl-CoA + CO2 + NADH + H+ (R01933, EC 1.2.1.-). Catalysed by dihydrolipoyl dehydrogenase: lpdA; 2-oxoglutarate dehydrogenase E2 component (dihydrolipoamide succinyltransferase): odhB.
* Malonyl-[acyl-carrier protein] + Hexadecanoyl-[acp] <=> 3-Oxostearoyl-[acp]. Hexadecanoyl-[acp] + Malonyl-[acyl-carrier protein] <=> 3-Oxostearoyl-[acp] + Acyl-carrier protein + CO2 (R07762, EC 2.3.1.179). Catalysed by 3-oxoacyl-[acyl-carrier-protein] synthase II: fabF.
* 3-Oxostearoyl-[acp] <=> (3R)-3-Hydroxyoctadecanoyl-[acyl-carrier protein]. 3-Oxostearoyl-[acp] + NADPH + H+ <=> (3R)-3-Hydroxyoctadecanoyl-[acyl-carrier protein] + NADP+ (R07763, EC 1.1.1.100). Catalysed by 3-oxoacyl-[acyl-carrier protein] reductase: MOJ78_10165.
* (3R)-3-Hydroxyoctadecanoyl-[acyl-carrier protein] <=> (2E)-Octadecenoyl-[acp]. (3R)-3-Hydroxyoctadecanoyl-[acyl-carrier protein] <=> (2E)-Octadecenoyl-[acp] + H2O (R07764, EC 2.3.1.-, 4.2.1.-). Catalysed by 3-hydroxyacyl-[acyl-carrier-protein] dehydratase: fabZ.
* (2E)-Octadecenoyl-[acp] <=> Octadecanoyl-[acyl-carrier protein]. (2E)-Octadecenoyl-[acp] + NADH + H+ <=> Octadecanoyl-[acyl-carrier protein] + NAD+ (R07765, EC 1.3.1.9). Catalysed by enoyl-[acyl-carrier protein] reductase I: fabI; enoyl-[acyl-carrier protein] reductase II: MOJ78_04360.
* Octanoic acid <=> [Lipoyl-carrier protein E2]-N6-octanoyl-L-lysine. ATP + Octanoic acid + Lipoyl-carrier protein E2 <=> [Lipoyl-carrier protein E2]-N6-octanoyl-L-lysine + AMP + Diphosphate (R12429, EC 6.3.1.20). Catalysed by lipoate---protein ligase: MOJ78_04280.
* Retinol <=> Retinal. Retinol + NAD+ <=> Retinal + NADH + H+ (R02124, EC 1.1.1.1). Catalysed by S-(hydroxymethyl)glutathione dehydrogenase / alcohol dehydrogenase: MOJ78_17505.
* CoA <=> Acyl-carrier protein. CoA + Apo-[acyl-carrier protein] <=> Adenosine 3',5'-bisphosphate + Acyl-carrier protein (R01625, EC 2.7.8.7). Catalysed by holo-[acyl-carrier protein] synthase: acpS (MOJ78_01605).
* Acetoacetyl-CoA <=> (S)-3-Hydroxybutanoyl-CoA. (S)-3-Hydroxybutanoyl-CoA + NADP+ <=> Acetoacetyl-CoA + NADPH + H+ (R01976, EC 1.1.1.157). Catalysed by 3-hydroxybutyryl-CoA dehydrogenase: MOJ78_19745.
* Propanoyl-CoA <=> Propanoyl phosphate. Propanoyl-CoA + Orthophosphate <=> Propanoyl phosphate + CoA (R00921, EC 2.3.1.8). Catalysed by phosphate acetyltransferase: pta.
* Propanoyl-CoA <=> 2-Methylacetoacetyl-CoA. Propanoyl-CoA + Acetyl-CoA <=> CoA + 2-Methylacetoacetyl-CoA (R00927, EC 2.3.1.16). Catalysed by acetyl-CoA acyltransferase: MOJ78_17245.
* L-Glutamate <=> L-Glutamine. L-Glutamine + H2O <=> L-Glutamate + Ammonia (R00256, EC 3.5.1.2, 6.3.5.5). Catalysed by glutaminase: glsA (MOJ78_09110); carbamoyl-phosphate synthase large subunit: carB; phosphoribosylformylglycinamidine synthase subunit PurQ / glutaminase: purQ.
* L-Glutamate <=> D-Glutamate (R00260, EC 5.1.1.3). Catalysed by glutamate racemase: racE (MOJ78_14810).
* 2-Oxoglutarate <=> L-Glutamate. 2 L-Glutamate + NADP+ <=> L-Glutamine + 2-Oxoglutarate + NADPH + H+ (R00114, EC 1.4.1.13). Catalysed by glutamate synthase (NADPH) large chain: gltB.
* L-Glutamate <=> (S)-1-Pyrroline-5-carboxylate. (S)-1-Pyrroline-5-carboxylate + NAD+ + 2 H2O <=> L-Glutamate + NADH + H+ (R00707, EC 1.2.1.88). Catalysed by 1-pyrroline-5-carboxylate dehydrogenase: pruA.
* 2-Oxoglutarate <=> L-Glutamate. L-Glutamate + NAD+ + H2O <=> 2-Oxoglutarate + Ammonia + NADH + H+ (R00243, EC 1.4.1.3). Catalysed by glutamate dehydrogenase (NAD(P)+): MOJ78_06055.
* L-erythro-4-Hydroxyglutamate <=> L-1-Pyrroline-3-hydroxy-5-carboxylate. L-1-Pyrroline-3-hydroxy-5-carboxylate + NAD+ + 2 H2O <=> L-erythro-4-Hydroxyglutamate + NADH + H+ (R04444, EC 1.2.1.88). Catalysed by 1-pyrroline-5-carboxylate dehydrogenase: pruA.
* L-erythro-4-Hydroxyglutamate <=> L-1-Pyrroline-3-hydroxy-5-carboxylate. L-1-Pyrroline-3-hydroxy-5-carboxylate + NADP+ + 2 H2O <=> L-erythro-4-Hydroxyglutamate + NADPH + H+ (R04445, EC 1.2.1.88). Catalysed by 1-pyrroline-5-carboxylate dehydrogenase: pruA.
* L-erythro-4-Hydroxyglutamate <=> L-4-Hydroxyglutamate semialdehyde. L-erythro-4-Hydroxyglutamate + NADH + H+ <=> L-4-Hydroxyglutamate semialdehyde + NAD+ + H2O (R05051, EC 1.2.1.88). Catalysed by 1-pyrroline-5-carboxylate dehydrogenase: pruA.
* (4R)-4-Hydroxy-2-oxoglutarate <=> L-erythro-4-Hydroxyglutamate. D-Aspartate + (4R)-4-Hydroxy-2-oxoglutarate <=> Oxaloacetate + L-erythro-4-Hydroxyglutamate (R05053, EC 2.6.1.21). Catalysed by D-alanine transaminase: dat (MOJ78_10545).
* Glyoxylate <=> Glycolate. Glycolate + Acceptor <=> Glyoxylate + Reduced acceptor (R00476, EC 1.1.99.14). Catalysed by glycolate dehydrogenase FAD-binding subunit: MOJ78_06030.
* Pyridoxine <=> Pyridoxine phosphate. ATP + Pyridoxine <=> ADP + Pyridoxine phosphate (R01909, EC 2.7.1.35). Catalysed by pyridoxine kinase: pdxK (MOJ78_20045).
* Glycine <=> L-2-Amino-3-oxobutanoic acid. Acetyl-CoA + Glycine <=> CoA + L-2-Amino-3-oxobutanoic acid (R00371, EC 2.3.1.29). Catalysed by glycine C-acetyltransferase: MOJ78_10240.
* Glycine <=> L-Threonine. L-Threonine <=> Glycine + Acetaldehyde (R00751, EC 4.1.2.48). Catalysed by threonine aldolase: ltaE (MOJ78_10825).
* L-Threonine <=> L-2-Amino-3-oxobutanoic acid. L-Threonine + NAD+ <=> L-2-Amino-3-oxobutanoic acid + NADH + H+ (R01465, EC 1.1.1.103). Catalysed by threonine 3-dehydrogenase: tdh (MOJ78_10235).
* Acetate <=> Acetyl adenylate. ATP + Acetate <=> Diphosphate + Acetyl adenylate (R00316, EC 6.2.1.1). Catalysed by acetyl-CoA synthetase: acsA.
* Acetyl adenylate <=> Acetyl-CoA. Acetyl adenylate + CoA <=> AMP + Acetyl-CoA (R00236, EC 6.2.1.1). Catalysed by acetyl-CoA synthetase: acsA.
* Acetaldehyde <=> Acetate. Acetaldehyde + NAD+ + H2O <=> Acetate + NADH + H+ (R00710, EC 1.2.1.3). Catalysed by aldehyde dehydrogenase (NAD+): MOJ78_03930, MOJ78_04330.
* Pyruvate <=> D-Alanine. D-Alanine + 2-Oxoglutarate <=> Pyruvate + D-Glutamate (R01148, EC 2.6.1.21). Catalysed by D-alanine transaminase: dat.
* Pyruvate <=> D-Alanine. D-Amino acid + Pyruvate <=> 2-Oxo acid + D-Alanine (R01344, EC 2.6.1.21). Catalysed by D-alanine transaminase: dat.
* Taurine <=> Sulfoacetaldehyde. Taurine + Pyruvate <=> Sulfoacetaldehyde + L-Alanine (R05652, EC 2.6.1.77). Catalysed by taurine-pyruvate aminotransferase: MOJ78_16390.
* Phosphoenolpyruvate <=> Pyruvate. Nucleoside triphosphate + Pyruvate <=> NDP + Phosphoenolpyruvate (R02320, EC 2.7.1.40). Catalysed by pyruvate kinase: pyk.
* Oxaloacetate <=> L-Aspartate. L-Aspartate + H2O + Oxygen <=> Oxaloacetate + Ammonia + Hydrogen peroxide (R00357, EC 1.4.3.16). Catalysed by L-aspartate oxidase: nadB.
* L-Threonine O-3-phosphate <=> D-1-Aminopropan-2-ol O-phosphate. L-Threonine O-3-phosphate <=> D-1-Aminopropan-2-ol O-phosphate + CO2 (R06530, EC 4.1.1.81). Catalysed by threonine-phosphate decarboxylase: cobD (MOJ78_11460).
* 2-Oxoglutarate <=> Succinyl-CoA. 2-Oxoglutarate + CoA + NAD+ <=> Succinyl-CoA + CO2 + NADH + H+ (R08549, EC 1.2.1.105). Catalysed by 2-oxoglutarate dehydrogenase E1 component: MOJ78_11705; dihydrolipoyl dehydrogenase: lpdA; 2-oxoglutarate dehydrogenase E2 component (dihydrolipoamide succinyltransferase): odhB.
* D-Glutamate <=> D-Glutamine. D-Glutamine + H2O <=> D-Glutamate + Ammonia (R01579, EC 3.5.1.2). Catalysed by glutaminase: glsA; phosphoribosylformylglycinamidine synthase subunit PurQ / glutaminase: purQ.
* 2-Hydroxy-6-oxoocta-2,4,7-trienoate <=> 3-Vinylcatechol. 3-Vinylcatechol + Oxygen <=> 2-Hydroxy-6-oxoocta-2,4,7-trienoate (R05404, EC 1.13.11.2). Catalysed by catechol 2,3-dioxygenase: MOJ78_18185.
* (S)-Methylmalonate semialdehyde <=> Methylmalonate. (S)-Methylmalonate semialdehyde + NAD+ + H2O <=> Methylmalonate + NADH + H+ (R03869, EC 1.2.1.3). Catalysed by aldehyde dehydrogenase (NAD+): MOJ78_03930, MOJ78_04330.
* D-Phenylalanine <=> Phenylpyruvate. D-Phenylalanine + 2-Oxoglutarate <=> Phenylpyruvate + D-Glutamate (R01582, EC 2.6.1.21). Catalysed by D-alanine transaminase: dat.
* 2-Phenylacetamide <=> Phenylacetic acid. 2-Phenylacetamide + H2O <=> Phenylacetic acid + Ammonia (R02540, EC 3.5.1.4). Catalysed by amidase: MOJ78_18440, MOJ78_19930.
* L-Phenylalanine <=> L-Tyrosine. Tetrahydrobiopterin + L-Phenylalanine + Oxygen <=> Dihydrobiopterin + L-Tyrosine + H2O (R01795, EC 1.14.16.1). Catalysed by phenylalanine-4-hydroxylase: MOJ78_18175.
* 4-Hydroxyphenylacetate <=> 3,4-Dihydroxyphenylacetate. 4-Hydroxyphenylacetate + Oxygen + NADH + H+ <=> 3,4-Dihydroxyphenylacetate + NAD+ + H2O (R02698, EC 1.14.14.9). Catalysed by 4-hydroxyphenylacetate 3-monooxygenase: hpaB (MOJ78_04850), hpaB (MOJ78_08055).
* Itaconate <=> Itaconyl-CoA. ATP + Itaconate + CoA <=> ADP + Orthophosphate + Itaconyl-CoA (R02404, EC 6.2.1.5). Catalysed by succinyl-CoA synthetase alpha subunit: sucD; succinyl-CoA synthetase beta subunit: sucC.
* Glycerone phosphate <=> Methylglyoxal. Glycerone phosphate <=> Methylglyoxal + Orthophosphate (R01016, EC 4.2.3.3). Catalysed by methylglyoxal synthase: mgsA (MOJ78_12220).
* D-Ribulose 5-phosphate <=> D-Ribulose. ATP + D-Ribulose <=> ADP + D-Ribulose 5-phosphate (R01526, EC 2.7.1.16). Catalysed by L-ribulokinase: MOJ78_20535.
* GTP <=> Guanosine 3'-diphosphate 5'-triphosphate. ATP + GTP <=> AMP + Guanosine 3'-diphosphate 5'-triphosphate (R00429, EC 2.7.6.5). Catalysed by GTP diphosphokinase / guanosine-3',5'-bis(diphosphate) 3'-diphosphatase: MOJ78_14410.
* Guanosine 3',5'-bis(diphosphate) <=> GDP. Guanosine 3',5'-bis(diphosphate) + H2O <=> GDP + Diphosphate (R00336, EC 3.1.7.2). Catalysed by GTP diphosphokinase / guanosine-3',5'-bis(diphosphate) 3'-diphosphatase: MOJ78_14410.
* GDP <=> GTP. GTP + Pyruvate <=> GDP + Phosphoenolpyruvate (R00430, EC 2.7.1.40). Catalysed by pyruvate kinase: pyk.
* Guanosine <=> Guanine. Guanosine + H2O <=> Guanine + D-Ribose (R01677, EC 3.2.2.1). Catalysed by purine nucleosidase: MOJ78_11010.
* Guanine <=> GMP. GMP + Diphosphate <=> Guanine + 5-Phospho-alpha-D-ribose 1-diphosphate (R01229, EC 2.4.2.8). Catalysed by hypoxanthine phosphoribosyltransferase: hpt (MOJ78_00510).
* Xanthosine <=> Xanthine. Xanthosine + H2O <=> Xanthine + D-Ribose (R02143, EC 3.2.2.1). Catalysed by purine nucleosidase: MOJ78_11010.
* Xanthine <=> Xanthosine 5'-phosphate. Xanthosine 5'-phosphate + Diphosphate <=> Xanthine + 5-Phospho-alpha-D-ribose 1-diphosphate (R02142, EC 2.4.2.8). Catalysed by hypoxanthine phosphoribosyltransferase: hpt.
* Xanthosine <=> Xanthine. Xanthosine + Orthophosphate <=> Xanthine + alpha-D-Ribose 1-phosphate (R02297, EC 2.4.2.1). Catalysed by purine-nucleoside phosphorylase: deoD.
* Deoxyguanosine <=> dGMP. ATP + Deoxyguanosine <=> ADP + dGMP (R01967, EC 2.7.1.113). Catalysed by deoxyguanosine kinase: MOJ78_00125.
* Deoxyguanosine <=> Guanine. Deoxyguanosine + Orthophosphate <=> Guanine + 2-Deoxy-D-ribose 1-phosphate (R01969, EC 2.4.2.1). Catalysed by purine-nucleoside phosphorylase: deoD.
* Dihydrofolate <=> Folate. Dihydrofolate + NAD+ <=> Folate + NADH + H+ (R02235, EC 1.5.1.3). Catalysed by dihydrofolate reductase: MOJ78_10870.
* Folate <=> Tetrahydrofolate. Tetrahydrofolate + 2 NAD+ <=> Folate + 2 NADH + 2 H+ (R00937, EC 1.5.1.3). Catalysed by dihydrofolate reductase: MOJ78_10870.
* Tetrahydrofolate <=> 10-Formyltetrahydrofolate. L-Methionyl-tRNA + 10-Formyltetrahydrofolate <=> Tetrahydrofolate + N-Formylmethionyl-tRNA (R03940, EC 2.1.2.9). Catalysed by methionyl-tRNA formyltransferase: fmt (MOJ78_09560).
* Tetrahydrofolate <=> 5,10-Methenyltetrahydrofolate. 5'-Phosphoribosylglycinamide + 5,10-Methenyltetrahydrofolate + H2O <=> 5'-Phosphoribosyl-N-formylglycinamide + Tetrahydrofolate (R04326, EC 2.1.2.2). Catalysed by phosphoribosylglycinamide formyltransferase 1: purN.
* Folate <=> Tetrahydrofolate. Tetrahydrofolate + 2 NADP+ <=> Folate + 2 NADPH + 2 H+ (R00940, EC 1.5.1.3). Catalysed by dihydrofolate reductase: MOJ78_10870.
* Dihydrofolate <=> Folate. Dihydrofolate + NADP+ <=> Folate + NADPH + H+ (R02236, EC 1.5.1.3). Catalysed by dihydrofolate reductase: MOJ78_10870.
* Adenosine <=> Adenine. Adenosine + H2O <=> Adenine + D-Ribose (R01245, EC 3.2.2.1). Catalysed by purine nucleosidase: MOJ78_11010.
* Adenosine <=> Adenine. Adenosine + Orthophosphate <=> Adenine + alpha-D-Ribose 1-phosphate (R01561, EC 2.4.2.1). Catalysed by purine-nucleoside phosphorylase: deoD; purine-nucleoside/S-methyl-5'-thioadenosine phosphorylase / adenosine deaminase: pgeF.
* AMP <=> Adenine. AMP + Diphosphate <=> Adenine + 5-Phospho-alpha-D-ribose 1-diphosphate (R00190, EC 2.4.2.7). Catalysed by adenine phosphoribosyltransferase: MOJ78_14415.
* dATP <=> dADP. dATP + Pyruvate <=> dADP + Phosphoenolpyruvate (R01138, EC 2.7.1.40). Catalysed by pyruvate kinase: pyk.
* dADP <=> dAMP. ATP + dAMP <=> ADP + dADP (R01547, EC 2.7.4.3). Catalysed by adenylate kinase: MOJ78_00955.
* Deoxyadenosine <=> Adenine. Deoxyadenosine + Orthophosphate <=> Adenine + 2-Deoxy-D-ribose 1-phosphate (R02557, EC 2.4.2.1). Catalysed by purine-nucleoside phosphorylase: deoD.
* L-Methionine <=> Methanethiol. L-Methionine + H2O <=> Methanethiol + Ammonia + 2-Oxobutanoate (R00654, EC 4.4.1.11). Catalysed by methionine-gamma-lyase: megL (MOJ78_15385).
* 1-(5'-Phosphoribosyl)-5-amino-4-imidazolecarboxamide <=> 5-Amino-4-imidazolecarboxyamide. 1-(5'-Phosphoribosyl)-5-amino-4-imidazolecarboxamide + Diphosphate <=> 5-Amino-4-imidazolecarboxyamide + 5-Phospho-alpha-D-ribose 1-diphosphate (R04378, EC 2.4.2.7). Catalysed by adenine phosphoribosyltransferase: MOJ78_14415.
* Inosine <=> Hypoxanthine. Inosine + H2O <=> Hypoxanthine + D-Ribose (R01770, EC 3.2.2.1). Catalysed by purine nucleosidase: MOJ78_11010.
* Hypoxanthine <=> Deoxyinosine. Deoxyinosine + Orthophosphate <=> Hypoxanthine + 2-Deoxy-D-ribose 1-phosphate (R02748, EC 2.4.2.1). Catalysed by purine-nucleoside phosphorylase: deoD.
* IMP <=> Hypoxanthine. IMP + Diphosphate <=> Hypoxanthine + 5-Phospho-alpha-D-ribose 1-diphosphate (R01132, EC 2.4.2.8). Catalysed by hypoxanthine phosphoribosyltransferase: hpt.
* IMP <=> GMP. IMP + Ammonia + NADP+ <=> GMP + NADPH + H+ (R01134, EC 1.7.1.7). Catalysed by GMP reductase: guaC (MOJ78_17845).
* Dimethylallyl diphosphate <=> tRNA containing 6-isopentenyladenosine. Dimethylallyl diphosphate + tRNA adenine <=> Diphosphate + tRNA containing 6-isopentenyladenosine (R01122, EC 2.5.1.75). Catalysed by tRNA dimethylallyltransferase: miaA (MOJ78_10275).
* 3-Methyl-2-oxobutanoic acid <=> L-Valine. L-Valine + H2O + NAD+ <=> 3-Methyl-2-oxobutanoic acid + Ammonia + NADH + H+ (R01434, EC 1.4.1.9). Catalysed by leucine dehydrogenase: bcd (MOJ78_13130).
* (S)-3-Methyl-2-oxopentanoic acid <=> L-Isoleucine. L-Isoleucine + NAD+ + H2O <=> (S)-3-Methyl-2-oxopentanoic acid + Ammonia + NADH + H+ (R02196, EC 1.4.1.9). Catalysed by leucine dehydrogenase: bcd.
* D-Fructose 1-phosphate <=> Glycerone phosphate. D-Fructose 1-phosphate <=> Glycerone phosphate + D-Glyceraldehyde (R02568, EC 4.1.2.13). Catalysed by fructose-bisphosphate aldolase, class II: fba.
* beta-D-Glucose <=> beta-D-Glucose 6-phosphate. ATP + beta-D-Glucose <=> ADP + beta-D-Glucose 6-phosphate (R01600, EC 2.7.1.2). Catalysed by glucokinase: MOJ78_13600.
* alpha-D-Glucose <=> Dextrin. Dextrin + H2O <=> D-Glucose + Dextrin (R01791, EC 3.2.1.10). Catalysed by oligo-1,6-glucosidase: MOJ78_19900.
* alpha-D-Glucose 6-phosphate <=> alpha-D-Glucose. Protein N(pi)-phospho-L-histidine + D-Glucose <=> Protein histidine + alpha-D-Glucose 6-phosphate (R02738, EC 2.7.1.199). Catalysed by glucose PTS system EIICBA or EIICB component: ptsG (MOJ78_14830).
* Cytidine <=> Cytosine. Cytidine + Orthophosphate <=> Cytosine + alpha-D-Ribose 1-phosphate (R02296, EC 2.4.2.2). Catalysed by pyrimidine-nucleoside phosphorylase: MOJ78_12715.
* CMP <=> Cytidine. ATP + Cytidine <=> ADP + CMP (R00513, EC 2.7.1.48). Catalysed by uridine kinase: udk (MOJ78_14295).
* CMP <=> Cytidine. UTP + Cytidine <=> UDP + CMP (R00516). Catalysed by uridine kinase: udk.
* CMP <=> Cytidine. GTP + Cytidine <=> GDP + CMP (R00517, EC 2.7.1.48). Catalysed by uridine kinase: udk.
* CMP <=> Cytidine. dATP + Cytidine <=> dADP + CMP (R01548). Catalysed by uridine kinase: udk.
* CMP <=> Cytidine. dGTP + Cytidine <=> dGDP + CMP (R02091). Catalysed by uridine kinase: udk.
* CMP <=> Cytidine. dCTP + Cytidine <=> dCDP + CMP (R02371). Catalysed by uridine kinase: udk.
* CMP <=> Cytidine. dUTP + Cytidine <=> dUDP + CMP (R02372). Catalysed by uridine kinase: udk.
* CDP <=> CMP. ATP + CMP <=> ADP + CDP (R00512, EC 2.7.4.25). Catalysed by CMP/dCMP kinase: cmk (MOJ78_12430).
* dUDP <=> dUMP. ATP + dUMP <=> ADP + dUDP (R02098, EC 2.7.4.9). Catalysed by dTMP kinase: tmk.
* dUMP <=> dCMP. dCMP + H2O <=> dUMP + Ammonia (R01663, EC 3.5.4.12). Catalysed by dCMP deaminase: MOJ78_14075.
* L-Lysine <=> (3S)-3,6-Diaminohexanoate (R00461, EC 5.4.3.2). Catalysed by lysine 2,3-aminomutase: ablA (MOJ78_10600).
* 5-Aminopentanoate <=> D-Proline (R02825, EC 1.21.4.1). Catalysed by D-proline reductase (dithiol) PrdB: MOJ78_17495.
* D-Lysine <=> 6-Amino-2-oxohexanoate. D-Lysine + 2-Oxo acid <=> 6-Amino-2-oxohexanoate + D-Amino acid (R02851, EC 2.6.1.21). Catalysed by D-alanine transaminase: dat.
* L-Serine <=> Dehydroalanine. L-Serine <=> Dehydroalanine + H2O (R00590, EC 4.3.1.17). Catalysed by L-serine dehydratase: MOJ78_07775, sdaAA, sdaAB.
* Chitin <=> N-Acetyl-D-glucosamine. Chitin + H2O <=> N-Acetyl-D-glucosamine + Chitin (R01206, EC 3.2.1.14). Catalysed by chitinase: MOJ78_11610.
* Chitin <=> Chitobiose. Chitin + H2O <=> Chitobiose + Chitin (R02334, EC 3.2.1.14). Catalysed by chitinase: MOJ78_11610.
* Chitobiose <=> N-Acetyl-D-glucosamine. Chitobiose + H2O <=> 2 N-Acetyl-D-glucosamine (R00022, EC 3.2.1.52). Catalysed by beta-N-acetylhexosaminidase: MOJ78_17660.
* Uroporphyrinogen I <=> Coproporphyrinogen I. Uroporphyrinogen I <=> Coproporphyrinogen I + 4 CO2 (R04972, EC 4.1.1.37). Catalysed by uroporphyrinogen decarboxylase: hemE.
* Heme <=> Heme O. Heme + H2O + trans,trans-Farnesyl diphosphate <=> Heme O + Diphosphate (R07411, EC 2.5.1.141). Catalysed by heme o synthase: cyoE (MOJ78_09145).
* Hydroxyproline <=> L-1-Pyrroline-3-hydroxy-5-carboxylate. Hydroxyproline + NAD+ <=> L-1-Pyrroline-3-hydroxy-5-carboxylate + NADH + H+ (R03291, EC 1.5.1.2). Catalysed by pyrroline-5-carboxylate reductase: proC.
* Hydroxyproline <=> L-1-Pyrroline-3-hydroxy-5-carboxylate. Hydroxyproline + NADP+ <=> L-1-Pyrroline-3-hydroxy-5-carboxylate + NADPH + H+ (R03293, EC 1.5.1.2). Catalysed by pyrroline-5-carboxylate reductase: proC.
* alpha-D-Ribose 1-phosphate <=> D-Ribose 5-phosphate (R01057, EC 5.4.2.2, 5.4.2.7). Catalysed by phosphoglucomutase: MOJ78_03750; phosphopentomutase: deoB (MOJ78_12725).
* UMP <=> Uracil. UMP + Diphosphate <=> Uracil + 5-Phospho-alpha-D-ribose 1-diphosphate (R00966, EC 2.4.2.9). Catalysed by uracil phosphoribosyltransferase: upp (MOJ78_19595); pyrimidine operon attenuation protein / uracil phosphoribosyltransferase: pyrR (MOJ78_09465).
* UMP <=> Uridine. UTP + Uridine <=> UDP + UMP (R00967). Catalysed by uridine kinase: udk.
* UMP <=> Uridine. GTP + Uridine <=> GDP + UMP (R00968, EC 2.7.1.48). Catalysed by uridine kinase: udk.
* UMP <=> Uridine. ITP + Uridine <=> IDP + UMP (R00970). Catalysed by uridine kinase: udk.
* UMP <=> Uridine. dGTP + Uridine <=> dGDP + UMP (R01880). Catalysed by uridine kinase: udk.
* UMP <=> Uridine. dTTP + Uridine <=> dTDP + UMP (R02097). Catalysed by uridine kinase: udk.
* UMP <=> Uridine. dCTP + Uridine <=> dCDP + UMP (R02327). Catalysed by uridine kinase: udk.
* UMP <=> Uridine. dUTP + Uridine <=> dUDP + UMP (R02332). Catalysed by uridine kinase: udk.
* Thiamin diphosphate <=> Thiamin monophosphate. Thiamin diphosphate + H2O <=> Thiamin monophosphate + Orthophosphate (R00615, EC 3.6.1.-). Catalysed by ribosome biogenesis GTPase / thiamine phosphate phosphatase: rsgA.
* Thiamin diphosphate <=> Thiamin triphosphate. Thiamin diphosphate + ADP <=> Thiamin triphosphate + AMP (R11319, EC 2.7.4.3). Catalysed by adenylate kinase: MOJ78_00955.
* Links Menaquinol and Menaquinone. 2 Menaquinol + Oxygen + n H+ <=> 2 Menaquinone + 2 H2O + n H+ (R09492, EC 7.1.1.5). Catalysed by cytochrome aa3-600 menaquinol oxidase subunit II: qoxA (MOJ78_20165); cytochrome aa3-600 menaquinol oxidase subunit I: qoxB (MOJ78_20160); cytochrome aa3-600 menaquinol oxidase subunit III: qoxC (MOJ78_20155).
* Menaquinone <=> Menaquinol. Menaquinone + H+ + NADH <=> Menaquinol + NAD+ (R02964, EC 1.6.5.2). Catalysed by NAD(P)H dehydrogenase (quinone): wrbA (MOJ78_07510).
* 2-Polyprenyl-6-methoxy-1,4-benzoquinone <=> 2-Polyprenyl-3-methyl-6-methoxy-1,4-benzoquinone. 2-Polyprenyl-6-methoxy-1,4-benzoquinone + S-Adenosyl-L-methionine <=> 2-Polyprenyl-3-methyl-6-methoxy-1,4-benzoquinone + S-Adenosyl-L-homocysteine (R08774). Catalysed by demethylmenaquinone methyltransferase / 2-methoxy-6-polyprenyl-1,4-benzoquinol methylase: menG.
* Links Ubiquinol and Ubiquinone. 2 Ubiquinol + Oxygen + 4 H+ <=> 2 Ubiquinone + 2 H2O + 4 H+ (R11325, EC 7.1.1.7). Catalysed by cytochrome bd ubiquinol oxidase subunit II: MOJ78_08955.

The pathway described above: Metabolic pathways - Alkalihalobacillus sp. AL-G
KEGG pathway alkg01100
